One subsystem of 169292.0 (lanl/friendlyNets), a genome-scale metabolic model of Corynebacterium aurimucosum: 24 reactions and 21 genes.
The model file names no subsystems; reactions are grouped by the subsystem or pathway that their identifiers have in BiGG, VMH, KEGG or MetaCyc, so a group may be only a fragment of its pathway.

1. N-Methylimidazolidine-2,4-dione amidohydrolase (ATP-hydrolysing), EC 3.5.2.14
   N-Methylhydantoin + 2 H2O + ATP → N-Carbamoylsarcosine + ADP + Phosphate + 2 H+  (cytosol)
   Genes: WP_010189244.1 or WP_201828608.1

2. N2-Acetyl-L-ornithine:2-oxoglutarate aminotransferase, EC 2.6.1.11
   2-Oxoglutarate + N-Acetylornithine ⇌ 2-Acetamido-5-oxopentanoate + L-Glutamate  (cytosol)
   Genes: WP_070446919.1

3. ATP:L-glutamate 5-phosphotransferase, EC 2.7.2.11
   L-Glutamate + ATP → L-Glutamyl 5-phosphate + ADP  (cytosol)
   Genes: WP_236659415.1

4. L-glutamate-5-semialdehyde:NADP+ 5-oxidoreductase (phosphorylating), EC 1.2.1.41
   NADPH + H+ + L-Glutamyl 5-phosphate → L-Glutamate5-semialdehyde + NADP + Phosphate  (cytosol)
   Genes: WP_201829258.1

5. L-Glutamate 5-semialdehyde:NAD+ oxidoreductase, EC 1.2.1.88, 1.5.1.12
   H2O + NAD + L-Glutamate5-semialdehyde → NADH + L-Glutamate + 2 H+  (cytosol)
   Genes: WP_201829019.1

6. Acetyl-CoA:L-glutamate N-acetyltransferase, EC 2.3.1.1
   Acetyl-CoA + L-Glutamate → N-Acetyl-L-glutamate + CoA + H+  (cytosol)
   Genes: WP_201828141.1 or WP_201828487.1 or WP_201828543.1 or WP_201829062.1

7. N2-Acetyl-L-ornithine:L-glutamate N-acetyltransferase, EC 2.3.1.35
   N-Acetylornithine + L-Glutamate ⇌ Ornithine + N-Acetyl-L-glutamate  (cytosol)
   Genes: WP_201828141.1

8. L-ornithine ammonia-lyase (cyclizing; L-proline-forming), EC 4.3.1.12
   Ornithine → NH3 + L-Proline  (cytosol)
   Genes: WP_201828147.1

9. Proline dehydrogenase, EC 1.5.99.8
   FAD + L-Proline ⇌ 1-Pyrroline-5-carboxylate + FADH2  (cytosol)
   Genes: WP_201829019.1

10. L-Proline:NADP+ 5-oxidoreductase, EC 1.5.1.2
   NADP + L-Proline ⇌ NADPH + 2 H+ + 1-Pyrroline-5-carboxylate  (cytosol)
   Genes: WP_070443935.1

11. L-Proline:NAD+ 5-oxidoreductase, EC 1.5.1.2
   NAD + L-Proline ⇌ NADH + 2 H+ + 1-Pyrroline-5-carboxylate  (cytosol)
   Genes: WP_070443935.1

12. N2-Acetyl-L-ornithine amidohydrolase, EC 3.5.1.14, 3.5.1.16
   H2O + N-Acetylornithine ⇌ Acetate + Ornithine  (cytosol)
   Genes: WP_201828614.1

13. N-acetyl-L-citrulline amidohydrolase, EC 3.5.1.16
   N-Acetyl-L-citrulline + H2O ⇌ Acetate + Citrulline  (cytosol)
   Genes: WP_201828614.1

14. Carbamoyl-phosphate:L-ornithine carbamoyltransferase, EC 2.1.3.3
   Ornithine + Carbamoylphosphate → Phosphate + H+ + Citrulline  (cytosol)
   Genes: WP_201828143.1

15. L-ornithine carboxy-lyase (putrescine-forming), EC 4.1.1.17
   Ornithine + H+ → CO2 + Putrescine  (cytosol)

16. carboxyspermidine:NADP+ oxidoreductase, EC 1.5.1.-, 1.5.1.43
   NADPH + H+ + Putrescine + L-Aspartate4-semialdehyde → H2O + NADP + (2S)-2-amino-5-[(3-aminopropyl)amino]pentanoate  (cytosol)

17. carboxyspermidine carboxy-lyase (spermidine-forming), EC 4.1.1.-, 4.1.1.96
   (2S)-2-amino-5-[(3-aminopropyl)amino]pentanoate + H+ → CO2 + Spermidine  (cytosol)

18. ATP:N-acetyl-L-glutamate 5-phosphotransferase, EC 2.7.2.8
   ATP + N-Acetyl-L-glutamate ⇌ n-acetylglutamyl-phosphate + ADP  (cytosol)
   Genes: WP_070446917.1

19. N-acetyl-L-glutamate-5-semialdehyde:NADP+ 5-oxidoreductase (phosphrylating), EC 1.2.1.38
   NADPH + H+ + n-acetylglutamyl-phosphate → NADP + Phosphate + 2-Acetamido-5-oxopentanoate  (cytosol)
   Genes: WP_070446913.1

20. L-glutamate 5-semialdehyde dehydratase (spontaneous)
   L-Glutamate5-semialdehyde → H2O + H+ + 1-Pyrroline-5-carboxylate  (cytosol)

21. 4-Guanidinobutanamide amidohydrolase, EC 3.5.1.4
   4-Guanidinobutanamide + H2O → 4-Guanidinobutanoate + NH3  (cytosol)
   Genes: WP_201829028.1

22. 4-Aminobutyraldehyde:NAD+ oxidoreductase, EC 1.2.1.3
   4-Aminobutanal + H2O + NADP → NADPH + 2 H+ + GABA  (cytosol)
   Genes: WP_201829024.1 or WP_201828427.1 or WP_201828934.1

23. 4-aminobutanal:NAD+ 1-oxidoreductase, EC 1.2.1.-, 1.2.1.19, 1.2.1.3
   H2O + NAD + 4-Aminobutanal → NADH + 2 H+ + GABA  (cytosol)
   Genes: WP_201829024.1 or WP_201828427.1 or WP_201828934.1

24. Urea-1-carboxylate amidohydrolase, EC 3.5.1.54
   Allophanate + H2O + 3 H+ → 2 CO2 + 2 NH3  (cytosol)
   Genes: WP_201828639.1

Genes: WP_236659415.1, WP_201828141.1, WP_201828487.1, WP_201828543.1, WP_201829062.1, WP_010189244.1, WP_201828608.1, WP_201828147.1, WP_201829019.1, WP_070446919.1, WP_201829028.1, WP_070446917.1, WP_070443935.1, WP_201828614.1, WP_201829024.1, WP_201828427.1, WP_201828934.1, WP_201829258.1, WP_070446913.1, WP_201828639.1, WP_201828143.1

Subsystem: Arginine and proline metabolism